One subsystem of Path2Models BMID000000142385, a genome-scale metabolic model of Ketogulonicigenium vulgare (strain WSH-001): 12 reactions and 8 genes.
The model assigns no subsystems; reactions are grouped by the KEGG pathway of their KEGG reaction, so a group may be only a fragment of its pathway. Arrows are two-way because the pipeline did not curate directions.

- H(+) + 3'-phosphoadenosine-5'-phosphosulfate + ADP <=> adenosine 5'-phosphosulfate + ATP in the intracellular. ATP:adenylylsulfate 3'-phosphotransferase (EC 2.7.1.25), encoded by KVU_1999 or KVU_2200.
- H(+) + ATP + sulfate <=> diphosphate(3-) + adenosine 5'-phosphosulfate in the intracellular. ATP:sulfate adenylyltransferase (EC 2.7.7.4), encoded by KVU_1999 or KVU_2000.
- H2O + 3'-phosphoadenosine-5'-phosphosulfate <=> adenosine 5'-phosphosulfate + phosphate in the intracellular. 3'-Phospho-5'-adenylyl sulfate 3'-phosphohydrolase (EC 3.1.3.7), encoded by KVU_2200 or KVU_1999.
- H(+) + sulfate + ADP <=> adenosine 5'-phosphosulfate + phosphate in the intracellular. ADP:sulfate adenylyltransferase (EC 2.7.7.5), encoded by KVU_1999 or KVU_2000.
- H2O + adenosine 5'-phosphosulfate <=> 2 H(+) + AMP + sulfate in the intracellular. Adenylylsulfate sulfohydrolase (EC 3.6.2.1), encoded by KVU_1999 or KVU_2000.
- acetate + L-cysteine zwitterion <=> O-acetyl-L-serine zwitterion + hydrogen sulfide in the intracellular. O3-acetyl-L-serine:hydrogen-sulfide 2-amino-2-carboxyethyltransferase (EC 2.5.1.47, 2.5.1.49, 2.5.1.65, 4.2.99.8), encoded by KVU_1110.
- CoA + O-acetyl-L-serine zwitterion <=> acetyl-CoA(4-) + L-serine in the intracellular. acetyl-CoA:L-serine O-acetyltransferase (EC 2.3.1.30), encoded by KVU_0666.
- O-succinyl-L-homoserinate(1-) + hydrogen sulfide <=> homocysteine zwitterion + succinate(2-) in the intracellular. O4-succinyl-L-homoserine:hydrogen sulfide S-(3-amino-3-carboxypropyl)transferase (EC 2.5.1.-, 2.5.1.48, 4.2.99.9), encoded by KVU_0549.
- 3 H2O + 3 NADP(+) + hydrogen sulfide <=> 3 H(+) + 3 NADPH + HSO(3)(-) in the intracellular. hydrogen-sulfide:NADP+ oxidoreductase (EC 1.8.1.2, 1.8.2.2), encoded by KVU_PA0239.
- 8 H(+) + 3 reduced ferredoxin + HSO(3)(-) <=> 3 oxidized ferredoxin + 3 H2O + hydrogen sulfide in the intracellular. Hydrogen-sulfide:ferredoxin oxidoreductase (EC 1.8.7.1), encoded by KVU_PA0239.
- 3 H2O + hydrogen sulfide + an oxidized electron acceptor <=> 6 H(+) + AH2 + HSO(3)(-) in the intracellular. hydrogen-sulfide:acceptor oxidoreductase (EC 1.8.99.1), encoded by KVU_PA0239.
- CoA + O-succinyl-L-homoserinate(1-) <=> L-homoserine zwitterion + succinyl-CoA(5-) in the intracellular. Succinyl-CoA:L-homoserine O-succinyltransferase (EC 2.3.1.46), encoded by KVU_1157.

Genes: KVU_1999, KVU_2000, KVU_2200, KVU_0549, KVU_1110, KVU_0666, KVU_1157, KVU_PA0239

Subsystem: Sulfur metabolism